(8E,10E)-dodeca-8,10-dienol biosynthesis in an organism or community that the file does not name
Subsystem of filtered-Reactions.tbl (DriesClose/Validation-PaRMMoSaHN), a genome-scale metabolic model of an organism or community that the file does not name. It holds 19 reactions and 2 genes.

1. Succinyl-CoA:acetyl-CoA C-acyltransferase (rxn00598_c0), EC 2.3.1.9, 2.3.1.16
   CoA + 3-Oxoadipyl-CoA => Acetyl-CoA + Succinyl-CoA  (cytosol)
   Genes: KDHFCO_04870 or KDHFCO_10185
   KEGG R00829; MetaNetX MNXR94967

2. acetyl-CoA:propanoyl-CoA 2-C-acetyltransferase (rxn00676_c0), EC 2.3.1.9, 2.3.1.16
   Acetyl-CoA + Propionyl-CoA <=> CoA + 2-Methylacetoacetyl-CoA  (cytosol)
   Genes: KDHFCO_04870 or KDHFCO_10185
   KEGG R00927; MetaNetX MNXR95195

3. butanoyl-CoA:acetyl-CoA C-butanoyltransferase (rxn00874_c0), EC 2.3.1.9, 2.3.1.16
   Acetyl-CoA + Butyryl-CoA <=> CoA + 3-Oxohexanoyl-CoA  (cytosol)
   Genes: KDHFCO_04870 or KDHFCO_10185
   KEGG R01177; MetaNetX MNXR95196

4. Octanoyl-CoA:acetyl-CoA C-acyltransferase (rxn02680_c0), EC 2.3.1.9, 2.3.1.16
   Acetyl-CoA + Octanoyl-CoA <=> CoA + 3-Oxodecanoyl-CoA  (cytosol)
   Genes: KDHFCO_04870 or KDHFCO_10185
   KEGG R03778; MetaNetX MNXR95198

5. myristoyl-CoA:acetylCoA C-myristoyltransferase (rxn02804_c0), EC 2.3.1.9, 2.3.1.16
   Acetyl-CoA + Myristoyl-CoA <=> CoA + 3-Oxopalmitoyl-CoA  (cytosol)
   Genes: KDHFCO_04870 or KDHFCO_10185
   KEGG R03991; MetaNetX MNXR95203

6. Decanoyl-CoA:acetyl-CoA C-acyltransferase (rxn03243_c0), EC 2.3.1.9, 2.3.1.16
   Acetyl-CoA + Decanoyl-CoA <=> CoA + 3-Oxododecanoyl-CoA  (cytosol)
   Genes: KDHFCO_04870 or KDHFCO_10185
   KEGG R04742; MetaNetX MNXR95200

7. Hexanoyl-CoA:acetyl-CoA C-acyltransferase (rxn03248_c0), EC 2.3.1.9, 2.3.1.16
   Acetyl-CoA + Hexanoyl-CoA <=> CoA + 3-Oxooctanoyl-CoA  (cytosol)
   Genes: KDHFCO_04870 or KDHFCO_10185
   KEGG R04747; MetaNetX MNXR109092

8. rxn03796 (rxn03796_c0), EC 2.3.1.9, 2.3.1.16
   CoA + Benzoyl acetyl-CoA <=> H+ + Acetyl-CoA + Benzoyl-CoA  (cytosol)
   Genes: KDHFCO_04870 or KDHFCO_10185
   KEGG R05506; MetaNetX MNXR109642

9. Acyl-CoA:acetyl-CoA C-acyltransferase (rxn05831_c0), EC 2.3.1.9, 2.3.1.16
   Acetyl-CoA + Acyl-CoA <=> CoA + 3-Oxoacyl-CoA  (cytosol)
   Genes: KDHFCO_04870 or KDHFCO_10185
   KEGG R00391; MetaNetX MNXR100928

10. Lauroyl-CoA:acetyl-CoA C-acyltransferase (rxn06510_c0), EC 2.3.1.9, 2.3.1.16
   Acetyl-CoA + Lauroyl-CoA <=> CoA + 3-Oxotetradecanoyl-CoA  (cytosol)
   Genes: KDHFCO_04870 or KDHFCO_10185
   KEGG R03858; MetaNetX MNXR95201

11. rxn07681 (rxn07681_c0), EC 2.3.1.9, 2.3.1.16
   Acetyl-CoA + OPC6-CoA <=> CoA + 3-Oxo-OPC8-CoA  (cytosol)
   Genes: KDHFCO_04870 or KDHFCO_10185
   KEGG R07891; MetaNetX MNXR111474

12. rxn07685 (rxn07685_c0), EC 2.3.1.9, 2.3.1.16
   Acetyl-CoA + OPC4-CoA <=> CoA + 3-Oxo-OPC6-CoA  (cytosol)
   Genes: KDHFCO_04870 or KDHFCO_10185
   KEGG R07895; MetaNetX MNXR111478

13. rxn07689 (rxn07689_c0), EC 2.3.1.9, 2.3.1.16
   Acetyl-CoA + (+)-7-Isojasmonic acid CoA <=> CoA + 3-Oxo-OPC4-CoA  (cytosol)
   Genes: KDHFCO_04870 or KDHFCO_10185
   KEGG R07899; MetaNetX MNXR111482

14. rxn07727 (rxn07727_c0), EC 2.3.1.9, 2.3.1.16
   Acetyl-CoA + (4Z,7Z,10Z,13Z,16Z,19Z)-Docosahexaenoyl-CoA <=> CoA + (6Z,9Z,12Z,15Z,18Z,21Z)-3-Oxotetracosahexa-6,9,12,15,18,21-enoyl-CoA  (cytosol)
   Genes: KDHFCO_04870 or KDHFCO_10185
   KEGG R07937; MetaNetX MNXR111520

15. rxn07743 (rxn07743_c0), EC 2.3.1.9, 2.3.1.16
   Acetyl-CoA + (4Z,7Z,10Z,13Z,16Z)-Docosapentaenoyl-CoA <=> CoA + (6Z,9Z,12Z,15Z,18Z)-3-Oxotetracosapenta-6,9,12,15,18-enoyl-CoA  (cytosol)
   Genes: KDHFCO_04870 or KDHFCO_10185
   KEGG R07953; MetaNetX MNXR111536

16. 7-methyl-3-oxo-6-octenoyl-CoA:acetyl-CoA C-acyltransferase (rxn07880_c0), EC 2.3.1.9, 2.3.1.16
   CoA + 7-Methyl-3-oxo-6-octenoyl-CoA <=> Acetyl-CoA + 5-Methylhex-4-enoyl-CoA  (cytosol)
   Genes: KDHFCO_04870 or KDHFCO_10185
   KEGG R08091; MetaNetX MNXR111670

17. 3-methylcrotonyl-CoA:acetyl-CoA C-acyltransferase (rxn07884_c0), EC 2.3.1.9, 2.3.1.16
   CoA + 5-Methyl-3-oxo-4-hexenoyl-CoA <=> H+ + Acetyl-CoA + Dimethylacryloyl-CoA  (cytosol)
   Genes: KDHFCO_04870 or KDHFCO_10185
   KEGG R08095; MetaNetX MNXR111674

18. acetyl-CoA C-acyltransferase, putative / 3-ketoacyl-CoA thiolase, putative (rxn03288_c0), EC 2.3.1.9, 2.3.1.16
   CoA + 3alpha,7alpha-Dihydroxy-5beta-24-oxocholestanoyl-CoA => Propionyl-CoA + Chenodeoxyglycocholoyl-CoA  (cytosol)
   Genes: KDHFCO_04870 or KDHFCO_10185

19. 3-ketoacyl-CoA thiolase (rxn08767_c0), EC 2.3.1.9, 2.3.1.16
   CoA + 3-Oxostearoyl-CoA => H+ + Acetyl-CoA + Palmitoyl-CoA  (cytosol)
   Genes: KDHFCO_04870 or KDHFCO_10185